Pathway: Nitrogen cycle - Brucella pseudogrignonensis
KEGG pathway ops01310
Organism: Brucella pseudogrignonensis (Prokaryotes > Bacteria > Alphaproteobacteria > Brucella)
Projected from a reference pathway through KEGG orthologs, so not all of it need apply to this organism.
Class: Pathway map

This map is essentially the same as map00910 Nitrogen metabolism, but an emphasis here is how chemical compounds are transformed as a biogeochemical cycle and how different microorganisms are involved in specific transformation processes represented by KEGG module M numbers. They include: nitrogen fixation of converting atmospheric nitrogen to ammonia by diazotrophs, such as Rhizobium and Klebsiella, nitrification or oxidation of ammonia to nitrite and nitrate by denitrifying bacteria, such as Nitrosospira, denitrification or reduction of nitrate ultimately to molecular nitrogen by denitrifying bacteria, such as Pseudomonas, dissimilatory nitrate reduction from nitrate to ammonia by many bacteria including Enterobacteria, and annamox or anaerobic ammonium oxidation for conversion of nitrite and ammonium ion directly to molecular nitrogen by certain Planctomycetota. In the nitrogen cycle, eukaryotes are involved only in the energy-consuming assimilatory nitrate reduction. More details of organism groups responsible for each transformation step can be viewed from Taxonomy mapping.

Denitrification, nitrate => nitrogen (module M00529, partly present):
Step 1: Nitrate => Nitrite. Nitrite + Acceptor + H2O <=> Nitrate + Reduced acceptor (R00798, EC 1.7.99.-). Catalysed by nitrate reductase / nitrite oxidoreductase, alpha subunit: A8A54_10745; nitrate reductase / nitrite oxidoreductase, beta subunit: A8A54_10740; nitrate reductase gamma subunit: A8A54_10730.
Step 2: Nitrite => Nitric oxide. Nitric oxide + H2O + Ferricytochrome c <=> Nitrite + Ferrocytochrome c + H+ (R00783, EC 1.7.2.1). Catalysed by nitrite reductase (NO-forming): A8A54_10820. Alternatively: Nitric oxide + H2O + Oxidized azurin <=> Nitrite + Reduced azurin + H+ (R00785, EC 1.7.2.1). Catalysed by nitrite reductase (NO-forming): A8A54_10820.
Step 3: Nitric oxide => Nitrous oxide. 2 Nitric oxide + 2 Ferrocytochrome c + 2 H+ <=> Nitrous oxide + 2 Ferricytochrome c + H2O (R00294, EC 1.7.2.5). Catalysed by nitric oxide reductase subunit C: A8A54_10775; nitric oxide reductase subunit B: A8A54_10770.
Step 4: Nitrous oxide => Nitrogen. Reaction R02804. No gene is listed for this step.

Further reactions:
* Nitrate => Nitrite. Nitrate + Hydroquinone <=> Nitrite + Quinone + H2O (R09497, EC 1.7.5.1). Catalysed by nitrate reductase / nitrite oxidoreductase, alpha subunit: A8A54_10745; nitrate reductase / nitrite oxidoreductase, beta subunit: A8A54_10740; nitrate reductase gamma subunit: A8A54_10730.
